One subsystem of Campylobacter_jejuni_subsp._jejuni_NCTC_11168_SEED_model (dengxiao01/model_contorl), a genome-scale metabolic model of Campylobacter jejuni subsp. jejuni NCTC 11168 = ATCC 700819: 2 reactions.
The model file names no subsystems; reactions are grouped by the subsystem or pathway that their identifiers have in BiGG, VMH, KEGG or MetaCyc, so a group may be only a fragment of its pathway.

Boundary reactions, extracellular region, both ways: Na(+); L-valine.

Subsystem: Intracellular source/sink